# Cardiolipin Biosynthesis CL(i-13:0/i-16:0/a-17:0/i-16:0)[rac] (SMP0569506)

Organism: Bos taurus
Category: Metabolite Pathway / Metabolic
Propagated by homology from SMP0443778

## Summary
Cardiolipin (CL) is an important component of the inner mitochondrial membrane where it constitutes about 20% of the total lipid composition. It is essential for the optimal function of numerous enzymes that are involved in mitochondrial energy metabolism (Wikipedia). Cardiolipin biosynthesis occurs mainly in the mitochondria, but there also exists an alternative synthesis route for CDP-diacylglycerol that takes place in the endoplasmic reticulum. This second route may supplement this pathway. All membrane-localized enzymes are coloured dark green in the image. First, dihydroxyacetone phosphate (or glycerone phosphate) from glycolysis is used by the cytosolic enzyme glycerol-3-phosphate dehydrogenase [NAD(+)] to synthesize sn-glycerol 3-phosphate. Second, the mitochondrial outer membrane enzyme glycerol-3-phosphate acyltransferase esterifies an acyl-group to the sn-1 position of sn-glycerol 3-phosphate to form 1-acyl-sn-glycerol 3-phosphate (lysophosphatidic acid or LPA). Third, the enzyme 1-acyl-sn-glycerol-3-phosphate acyltransferase converts LPA into phosphatidic acid (PA or 1,2-diacyl-sn-glycerol 3-phosphate) by esterifying an acyl-group to the sn-2 position of the glycerol backbone. PA is then transferred to the inner mitochondrial membrane to continue cardiolipin synthesis. Fourth, magnesium-dependent phosphatidate cytidylyltransferase catalyzes the conversion of PA into CDP-diacylglycerol. Fifth, CDP-diacylglycerol--glycerol-3-phosphate 3-phosphatidyltransferase synthesizes phosphatidylglycerophosphate (PGP). Sixth, phosphatidylglycerophosphatase and protein-tyrosine phosphatase dephosphorylates PGP to form phosphatidylglycerol (PG). Last, cardiolipin synthase catalyzes the synthesis of cardiolipin by transferring a phosphatidyl group from a second CDP-diacylglycerol to PG. It requires a divalent metal cation cofactor.

## Proteins
Glycerol-3-phosphate dehydrogenase [NAD(+)], cytoplasmic (GPD1, Q5EA88); Glycerol-3-phosphate dehydrogenase [NAD(+)], cytoplasmic (GPD1, Q2HJE6); Phosphatidate cytidylyltransferase 2 (CDS2, A0JNC1); CDP-diacylglycerol--glycerol-3-phosphate 3-phosphatidyltransferase, mitochondrial (PGS1, Q2KJ28); Glycerol-3-phosphate acyltransferase; 1-Acyl-sn-glycerol-3-phosphate acyltransferase epsilon; Phosphatidylglycerophosphatase and protein-tyrosine phosphatase 1; Cardiolipin synthase

## Genes in the diagram
GPAM, AGPAT4, PTPMT1, CRLS1

## Metabolites
CDP-DG(a-17:0/i-16:0); CDP-DG(i-13:0/i-16:0); Coenzyme A; Cytidine monophosphate; Cytidine triphosphate; Dihydroxyacetone phosphate; Glycerol 3-phosphate; Hydrogen Ion; Isohexadecanoyl-CoA; Isotridecanoyl-CoA; LysoPA(i-13:0/0:0); NAD; NADH; PA(i-13:0/i-16:0); PG(16:0/16:0); PGP(i-13:0/i-16:0); Phosphate; Pyrophosphate; Water

## Reactions among these elements
1. Dihydroxyacetone phosphate + NADH => Glycerol 3-phosphate + NAD; catalyst: Glycerol-3-phosphate dehydrogenase [NAD(+)], cytoplasmic (GPD1)
2. Isotridecanoyl-CoA + Glycerol 3-phosphate => Coenzyme A + LysoPA(i-13:0/0:0); catalyst: Glycerol-3-phosphate acyltransferase
3. LysoPA(i-13:0/0:0) + Isohexadecanoyl-CoA => PA(i-13:0/i-16:0) + Coenzyme A; catalyst: 1-Acyl-sn-glycerol-3-phosphate acyltransferase epsilon
4. Cytidine triphosphate + PA(i-13:0/i-16:0) => Pyrophosphate + CDP-DG(i-13:0/i-16:0); catalyst: Phosphatidate cytidylyltransferase 2
5. CDP-DG(i-13:0/i-16:0) + Glycerol 3-phosphate => PGP(i-13:0/i-16:0) + Cytidine monophosphate; catalyst: CDP-diacylglycerol--glycerol-3-phosphate 3-phosphatidyltransferase, mitochondrial

## References
PMID 16305752, PMID 16276094, PMID 19393038